Channel-type facilitator in an organism or community that the file does not name
Subsystem of SRR9206169.asm1 (Gibbons-Lab/2021_microbiome_course_data), a genome-scale metabolic model of an organism or community that the file does not name. It holds 3 reactions and 6 genes.
The model file names no subsystems; reactions are grouped by the subsystem or pathway that their identifiers have in BiGG, VMH, KEGG or MetaCyc, so a group may be only a fragment of its pathway.

- H+ [extracellular space] + Potassium [cytosol] -> H+ [cytosol] + Potassium [extracellular space]. Potassium transport out via proton antiport, encoded by k141_24_4.
- Nitrite [cytosol] <-> Nitrite [extracellular space]. Nitrite transport, extracellular, encoded by k141_68_169.
- Zinc [extracellular space] -> Zinc [cytosol]. Cation Diffusion Facilitator (Cdf) Tcdb:2.A.4.2.3, encoded by k141_14_24 or k141_27_176 or k141_44_142 or k141_5_86.